# Metabolic pathways - Mucispirillum schaedleri (part 2 of 5)
KEGG pathway msch01100
Organism: Mucispirillum schaedleri (Prokaryotes > Bacteria > Deferribacterota > Mucispirillum)
Derived from the reference map by orthology, which does not show that the pathway is active here.

[Cysteine biosynthesis, serine => cysteine (module M00021, complete in this genome)]
Step 2: O-Acetyl-L-serine + Hydrogen sulfide <=> L-Cysteine. O-Acetyl-L-serine + Hydrogen sulfide <=> L-Cysteine + Acetate (R00897, EC 2.5.1.47). Catalysed by cysteine synthase: cysK1 (N508_001754).

[Phosphate acetyltransferase-acetate kinase pathway, acetyl-CoA => acetate (module M00579, complete in this genome)]
Step 1: Acetyl-CoA <=> Acetyl phosphate. Acetyl-CoA + Orthophosphate <=> CoA + Acetyl phosphate (R00230, EC 2.3.1.8). Catalysed by phosphate acetyltransferase: pta (N508_001129).
Step 2: Acetyl phosphate <=> Acetate. ATP + Acetate <=> ADP + Acetyl phosphate (R00315, EC 2.7.2.1). Catalysed by acetate kinase: ackA (N508_001128).

[Citrate cycle (TCA cycle, Krebs cycle) (module M00009, partly present)]
Step 1: Acetyl-CoA + Oxaloacetate <=> Citrate. Reaction R00351 (citZ), as in step 1 of module M00010.
Step 2: Citrate <=> Isocitrate. Reaction R01325 (acnD), as in step 2 of module M00010. Then: Reaction R01900 (acnD), as in step 2 of module M00010. Alternatively: Reaction R01324 (acnD), as in step 2 of module M00010.
Step 3: Isocitrate <=> 2-Oxoglutarate. Reaction R01899 (icd), as in step 3 of module M00010. Then: Reaction R00268 (icd), as in step 3 of module M00010. Alternatively: Reaction R00267 (icd), as in step 3 of module M00010.
Step 4: 2-Oxoglutarate + Enzyme N6-(lipoyl)lysine => [Dihydrolipoyllysine-residue succinyltransferase] S-succinyldihydrolipoyllysine. Reaction R00621 then R03316 or R01700. No gene is listed for this step.
Step 5: [Dihydrolipoyllysine-residue succinyltransferase] S-succinyldihydrolipoyllysine => Succinyl-CoA + Enzyme N6-(dihydrolipoyl)lysine. Reaction R02570. No gene is listed for this step.
Step 6: Enzyme N6-(dihydrolipoyl)lysine <=> Enzyme N6-(lipoyl)lysine. Reaction R07618 (pdhD), as in step 4 of module M00307.
  Alternative to steps 4-5: 2-Oxoglutarate <=> Succinyl-CoA. 2 Reduced ferredoxin + Succinyl-CoA + CO2 + 2 H+ <=> 2 Oxidized ferredoxin + 2-Oxoglutarate + CoA (R01197, EC 1.2.7.11, 1.2.7.3). Catalysed by 2-oxoglutarate/2-oxoacid ferredoxin oxidoreductase subunit alpha: korA; 2-oxoglutarate/2-oxoacid ferredoxin oxidoreductase subunit beta: N508_001430; 2-oxoglutarate ferredoxin oxidoreductase subunit delta: N508_001432; 2-oxoglutarate ferredoxin oxidoreductase subunit gamma: N508_001429.
Step 7: Succinyl-CoA <=> Succinate. Reaction R00405 or R00432 or R00727 or R10343. No gene is listed for this step.
Step 8: Succinate <=> Fumarate. Quinone + Succinate <=> Hydroquinone + Fumarate (R02164, EC 1.3.5.1). Catalysed by succinate dehydrogenase flavoprotein subunit: sdhA (N508_000932); succinate dehydrogenase iron-sulfur subunit: sdhB (N508_000931); succinate dehydrogenase cytochrome b subunit: N508_000934; succinate dehydrogenase membrane anchor subunit: N508_000933.
Step 9: Fumarate <=> (S)-Malate. (S)-Malate <=> Fumarate + H2O (R01082, EC 4.2.1.2). Catalysed by fumarate hydratase, class I: ttdA (N508_001525).
Step 10: (S)-Malate <=> Oxaloacetate. (S)-Malate + NAD+ <=> Oxaloacetate + NADH + H+ (R00342, EC 1.1.1.37). Catalysed by malate dehydrogenase: mdh (N508_001524).

[Cobalamin biosynthesis, anaerobic, uroporphyrinogen III => sirohydrochlorin => cobyrinate a,c-diamide (module M00924, partly present)]
Step 1: Uroporphyrinogen III <=> Precorrin 2. 2 S-Adenosyl-L-methionine + Uroporphyrinogen III <=> 2 S-Adenosyl-L-homocysteine + Precorrin 2 (R03194, EC 2.1.1.107). Catalysed by uroporphyrinogen III methyltransferase / synthase: cysG (N508_001112).
Step 2: Precorrin 2 <=> Sirohydrochlorin. Reaction R03947. No gene is listed for this step.
Step 3: Sirohydrochlorin <=> Cobalt-sirohydrochlorin. Reaction R05807. No gene is listed for this step.
Step 4: Cobalt-sirohydrochlorin <=> Cobalt-factor III. Cobalt-sirohydrochlorin + S-Adenosyl-L-methionine <=> Cobalt-factor III + S-Adenosyl-L-homocysteine (R05808, EC 2.1.1.151). Catalysed by precorrin-2/cobalt-factor-2 C20-methyltransferase: N508_000946, cobI (N508_001118).
Step 5: Cobalt-factor III <=> Cobalt-precorrin 4. S-Adenosyl-L-methionine + Cobalt-factor III + Reduced acceptor <=> S-Adenosyl-L-homocysteine + Cobalt-precorrin 4 + Acceptor (R11580, EC 2.1.1.272). Catalysed by precorrin-3B C17-methyltransferase / cobalt-factor III methyltransferase: cbiH (N508_001115).
Step 6: Cobalt-precorrin 4 <=> Cobalt-precorrin 5A. Cobalt-precorrin 4 + S-Adenosyl-L-methionine <=> Cobalt-precorrin 5A + S-Adenosyl-L-homocysteine (R05810, EC 2.1.1.271). Catalysed by precorrin-4/cobalt-precorrin-4 C11-methyltransferase: cbiF (N508_001117).
Step 7: Cobalt-precorrin 5A <=> Cobalt-precorrin 5B. Cobalt-precorrin 5A + H2O <=> Cobalt-precorrin 5B + Acetaldehyde (R07772, EC 3.7.1.12). Catalysed by cobalt-precorrin 5A hydrolase: cbiG (N508_001116).
Step 8: Cobalt-precorrin 5B <=> Cobalt-precorrin 6. Cobalt-precorrin 5B + S-Adenosyl-L-methionine <=> Cobalt-precorrin 6 + S-Adenosyl-L-homocysteine (R07773, EC 2.1.1.195). Catalysed by cobalt-precorrin-5B (C1)-methyltransferase: cbiD (N508_001119).
Step 9: Cobalt-precorrin 6 <=> Cobalt-dihydro-precorrin 6. Cobalt-precorrin 6 + NADH + H+ <=> Cobalt-dihydro-precorrin 6 + NAD+ (R05812, EC 1.3.1.106). Catalysed by precorrin-6A/cobalt-precorrin-6A reductase: cbiJ (N508_001114).
Step 10: Cobalt-dihydro-precorrin 6 <=> Cobalt-precorrin 7. Cobalt-dihydro-precorrin 6 + S-Adenosyl-L-methionine <=> Cobalt-precorrin 7 + S-Adenosyl-L-homocysteine + CO2 (R07774, EC 2.1.1.196). Catalysed by precorrin-6B C5,15-methyltransferase / cobalt-precorrin-6B C5,C15-methyltransferase: cbiET (N508_001110).
Step 11: Cobalt-precorrin 7 <=> Cobalt-precorrin 8. Cobalt-precorrin 7 + S-Adenosyl-L-methionine <=> Cobalt-precorrin 8 + S-Adenosyl-L-homocysteine (R07775, EC 2.1.1.289). Catalysed by precorrin-6B C5,15-methyltransferase / cobalt-precorrin-6B C5,C15-methyltransferase: cbiET.
Step 12: Cobalt-precorrin 8 <=> Cobyrinate (R05814, EC 5.4.99.60). Catalysed by precorrin-8X/cobalt-precorrin-8 methylmutase: cbiC (N508_001099).
Step 13: Cobyrinate <=> Cob(II)yrinate a,c diamide. Cobyrinate + 2 L-Glutamine + 2 ATP + 2 H2O <=> Cob(II)yrinate a,c diamide + 2 L-Glutamate + 2 ADP + 2 Orthophosphate (R05815, EC 6.3.5.11). Catalysed by cobyrinic acid a,c-diamide synthase: cbiA (N508_001109).

[De novo purine biosynthesis, PRPP + glutamine => IMP (module M00048, partly present)]
Step 1: 5-Phospho-alpha-D-ribose 1-diphosphate + L-Glutamine <=> 5-Phosphoribosylamine. 5-Phosphoribosylamine + Diphosphate + L-Glutamate <=> L-Glutamine + 5-Phospho-alpha-D-ribose 1-diphosphate + H2O (R01072, EC 2.4.2.14). Catalysed by amidophosphoribosyltransferase: purF (N508_002076).
Step 2: 5-Phosphoribosylamine <=> 5'-Phosphoribosylglycinamide. ATP + 5-Phosphoribosylamine + Glycine <=> ADP + Orthophosphate + 5'-Phosphoribosylglycinamide (R04144, EC 6.3.4.13). Catalysed by phosphoribosylamine---glycine ligase: purD (N508_000547).
Step 3: 5'-Phosphoribosylglycinamide <=> 5'-Phosphoribosyl-N-formylglycinamide. 10-Formyltetrahydrofolate + 5'-Phosphoribosylglycinamide <=> Tetrahydrofolate + 5'-Phosphoribosyl-N-formylglycinamide (R04325, EC 2.1.2.2). Catalysed by phosphoribosylglycinamide formyltransferase 1: purN (N508_001306).
Step 4: 5'-Phosphoribosyl-N-formylglycinamide <=> 2-(Formamido)-N1-(5'-phosphoribosyl)acetamidine. ATP + 5'-Phosphoribosyl-N-formylglycinamide + L-Glutamine + H2O <=> ADP + Orthophosphate + 2-(Formamido)-N1-(5'-phosphoribosyl)acetamidine + L-Glutamate (R04463, EC 6.3.5.3). Catalysed by phosphoribosylformylglycinamidine synthase: purL (N508_002101).
Step 5: 2-(Formamido)-N1-(5'-phosphoribosyl)acetamidine <=> Aminoimidazole ribotide. ATP + 2-(Formamido)-N1-(5'-phosphoribosyl)acetamidine <=> ADP + Orthophosphate + Aminoimidazole ribotide (R04208, EC 6.3.3.1). Catalysed by phosphoribosylformylglycinamidine cyclo-ligase: purM (N508_001307).
Step 6: Aminoimidazole ribotide <=> 5-Carboxyamino-1-(5-phospho-D-ribosyl)imidazole. Reaction R07404. No gene is listed for this step.
Step 7: 5-Carboxyamino-1-(5-phospho-D-ribosyl)imidazole <=> 1-(5-Phospho-D-ribosyl)-5-amino-4-imidazolecarboxylate (R07405, EC 5.4.99.18). Catalysed by 5-(carboxyamino)imidazole ribonucleotide mutase: purE (N508_000548).
Step 8: 1-(5-Phospho-D-ribosyl)-5-amino-4-imidazolecarboxylate <=> 1-(5'-Phosphoribosyl)-5-amino-4-(N-succinocarboxamide)-imidazole. ATP + 1-(5-Phospho-D-ribosyl)-5-amino-4-imidazolecarboxylate + L-Aspartate <=> ADP + Orthophosphate + 1-(5'-Phosphoribosyl)-5-amino-4-(N-succinocarboxamide)-imidazole (R04591, EC 6.3.2.6). Catalysed by phosphoribosylaminoimidazole-succinocarboxamide synthase: purC (N508_001347).
Step 9: 1-(5'-Phosphoribosyl)-5-amino-4-(N-succinocarboxamide)-imidazole <=> 1-(5'-Phosphoribosyl)-5-amino-4-imidazolecarboxamide. 1-(5'-Phosphoribosyl)-5-amino-4-(N-succinocarboxamide)-imidazole <=> Fumarate + 1-(5'-Phosphoribosyl)-5-amino-4-imidazolecarboxamide (R04559, EC 4.3.2.2). Catalysed by adenylosuccinate lyase: purB.
Step 10: 1-(5'-Phosphoribosyl)-5-amino-4-imidazolecarboxamide <=> 1-(5'-Phosphoribosyl)-5-formamido-4-imidazolecarboxamide. 10-Formyltetrahydrofolate + 1-(5'-Phosphoribosyl)-5-amino-4-imidazolecarboxamide <=> Tetrahydrofolate + 1-(5'-Phosphoribosyl)-5-formamido-4-imidazolecarboxamide (R04560, EC 2.1.2.3). Catalysed by phosphoribosylaminoimidazolecarboxamide formyltransferase / IMP cyclohydrolase: purH (N508_000546).
Step 11: 1-(5'-Phosphoribosyl)-5-formamido-4-imidazolecarboxamide <=> IMP. IMP + H2O <=> 1-(5'-Phosphoribosyl)-5-formamido-4-imidazolecarboxamide (R01127, EC 3.5.4.10). Catalysed by phosphoribosylaminoimidazolecarboxamide formyltransferase / IMP cyclohydrolase: purH.

[KDO2-lipid A biosynthesis, Raetz pathway, LpxL-LpxM type (module M00060, partly present)]
Step 1: UDP-N-acetyl-alpha-D-glucosamine <=> UDP-3-O-(3-hydroxytetradecanoyl)-N-acetylglucosamine. (3R)-3-Hydroxytetradecanoyl-[acyl-carrier protein] + UDP-N-acetyl-alpha-D-glucosamine <=> Acyl-carrier protein + UDP-3-O-(3-hydroxytetradecanoyl)-N-acetylglucosamine (R04567, EC 2.3.1.129). Catalysed by UDP-N-acetylglucosamine acyltransferase: lpxA (N508_001972).
Step 2: UDP-3-O-(3-hydroxytetradecanoyl)-N-acetylglucosamine <=> UDP-3-O-(3-hydroxytetradecanoyl)-D-glucosamine. UDP-3-O-(3-hydroxytetradecanoyl)-N-acetylglucosamine + H2O <=> UDP-3-O-(3-hydroxytetradecanoyl)-D-glucosamine + Acetate (R04587, EC 3.5.1.108). Catalysed by UDP-3-O-[3-hydroxymyristoyl] N-acetylglucosamine deacetylase: lpxC (N508_001666).
Step 3: UDP-3-O-(3-hydroxytetradecanoyl)-D-glucosamine <=> UDP-2,3-bis(3-hydroxytetradecanoyl)glucosamine. UDP-3-O-(3-hydroxytetradecanoyl)-D-glucosamine + (3R)-3-Hydroxytetradecanoyl-[acyl-carrier protein] <=> UDP-2,3-bis(3-hydroxytetradecanoyl)glucosamine + Acyl-carrier protein (R04550, EC 2.3.1.191). Catalysed by UDP-3-O-[3-hydroxymyristoyl] glucosamine N-acyltransferase: lpxD (N508_001970).
Step 4: UDP-2,3-bis(3-hydroxytetradecanoyl)glucosamine <=> Lipid X. UDP-2,3-bis(3-hydroxytetradecanoyl)glucosamine + H2O <=> UMP + Lipid X (R04549, EC 3.6.1.54). Catalysed by UDP-2,3-diacylglucosamine hydrolase: lpxI (N508_001599), N508_001974.
Step 5: UDP-2,3-bis(3-hydroxytetradecanoyl)glucosamine + Lipid X <=> Lipid A disaccharide. UDP-2,3-bis(3-hydroxytetradecanoyl)glucosamine + Lipid X <=> UDP + Lipid A disaccharide (R04606, EC 2.4.1.182). Catalysed by lipid-A-disaccharide synthase: lpxB (N508_000583).
Step 6: Lipid A disaccharide <=> 2,3,2'3'-Tetrakis(3-hydroxytetradecanoyl)-D-glucosaminyl-1,6-beta-D-glucosamine 1,4'-bisphosphate. ATP + Lipid A disaccharide <=> ADP + 2,3,2'3'-Tetrakis(3-hydroxytetradecanoyl)-D-glucosaminyl-1,6-beta-D-glucosamine 1,4'-bisphosphate (R04657, EC 2.7.1.130). Catalysed by tetraacyldisaccharide 4'-kinase: lpxK (N508_000807).
Step 7: 2,3,2'3'-Tetrakis(3-hydroxytetradecanoyl)-D-glucosaminyl-1,6-beta-D-glucosamine 1,4'-bisphosphate <=> 3-Deoxy-D-manno-octulosonyl-lipid IV(A). 2,3,2'3'-Tetrakis(3-hydroxytetradecanoyl)-D-glucosaminyl-1,6-beta-D-glucosamine 1,4'-bisphosphate + CMP-3-deoxy-D-manno-octulosonate <=> 3-Deoxy-D-manno-octulosonyl-lipid IV(A) + CMP (R04658, EC 2.4.99.12). Catalysed by 3-deoxy-D-manno-octulosonic-acid transferase: waaA (N508_001058).
Step 8: 3-Deoxy-D-manno-octulosonyl-lipid IV(A) <=> KDO2-lipid IVA. 3-Deoxy-D-manno-octulosonyl-lipid IV(A) + CMP-3-deoxy-D-manno-octulosonate <=> KDO2-lipid IVA + CMP (R05074, EC 2.4.99.13). Catalysed by 3-deoxy-D-manno-octulosonic-acid transferase: waaA.
Step 9: KDO2-lipid IVA <=> Lauroyl-KDO2-lipid IV(A). Dodecanoyl-[acyl-carrier protein] + KDO2-lipid IVA <=> Lauroyl-KDO2-lipid IV(A) + Acyl-carrier protein (R05146, EC 2.3.1.241). Catalysed by Kdo2-lipid IVA lauroyltransferase/acyltransferase: lpxL (N508_001059).
Step 10: Lauroyl-KDO2-lipid IV(A) <=> KDO2-lipid A. Reaction R05075. No gene is listed for this step.

[Lysine biosynthesis, succinyl-DAP pathway, aspartate => lysine (module M00016, partly present)]
Step 1: L-Aspartate <=> 4-Phospho-L-aspartate. Reaction R00480 (N508_000341), as in step 1 of module M00527.
Step 2: 4-Phospho-L-aspartate <=> L-Aspartate 4-semialdehyde. Reaction R02291 (asd), as in step 2 of module M00527.
Step 3: L-Aspartate 4-semialdehyde <=> (2S,4S)-4-Hydroxy-2,3,4,5-tetrahydrodipicolinate. Reaction R10147 (dapA), as in step 3 of module M00527.
Step 4: (2S,4S)-4-Hydroxy-2,3,4,5-tetrahydrodipicolinate <=> 2,3,4,5-Tetrahydrodipicolinate. Reaction R04198 (dapB), as in step 4 of module M00527. Alternatively: Reaction R04199 (dapB), as in step 4 of module M00527.
Step 5: 2,3,4,5-Tetrahydrodipicolinate <=> N-Succinyl-2-L-amino-6-oxoheptanedioate. Reaction R04365. No gene is listed for this step.
Step 6: N-Succinyl-2-L-amino-6-oxoheptanedioate <=> N-Succinyl-LL-2,6-diaminoheptanedioate. N-Succinyl-LL-2,6-diaminoheptanedioate + 2-Oxoglutarate <=> N-Succinyl-2-L-amino-6-oxoheptanedioate + L-Glutamate (R04475, EC 2.6.1.17). Catalysed by acetylornithine/N-succinyldiaminopimelate aminotransferase: argD.
Step 7: N-Succinyl-LL-2,6-diaminoheptanedioate <=> LL-2,6-Diaminoheptanedioate. N-Succinyl-LL-2,6-diaminoheptanedioate + H2O <=> Succinate + LL-2,6-Diaminoheptanedioate (R02734, EC 3.5.1.18). Catalysed by succinyl-diaminopimelate desuccinylase: N508_000436.
Step 8: LL-2,6-Diaminoheptanedioate <=> meso-2,6-Diaminoheptanedioate. Reaction R02735 (dapF), as in step 6 of module M00527.
Step 9: meso-2,6-Diaminoheptanedioate <=> L-Lysine. Reaction R00451 (lysA), as in step 7 of module M00527.

[Heme biosynthesis, plants and bacteria, glutamate => heme (module M00121, partly present)]
Step 1: L-Glutamate <=> L-Glutamyl-tRNA(Glu). tRNA(Glu) + L-Glutamate + ATP <=> L-Glutamyl-tRNA(Glu) + Diphosphate + AMP (R05578, EC 6.1.1.24). Catalysed by nondiscriminating glutamyl-tRNA synthetase: gltX1 (N508_000935).
Step 2: L-Glutamyl-tRNA(Glu) <=> (S)-4-Amino-5-oxopentanoate. L-Glutamyl-tRNA(Glu) + NADPH + H+ <=> (S)-4-Amino-5-oxopentanoate + tRNA(Glu) + NADP+ (R04109, EC 1.2.1.70). Catalysed by glutamyl-tRNA reductase: hemA (N508_002180).
Step 3: (S)-4-Amino-5-oxopentanoate <=> 5-Aminolevulinate. 5-Aminolevulinate <=> (S)-4-Amino-5-oxopentanoate (R02272, EC 5.4.3.8). Catalysed by glutamate-1-semialdehyde 2,1-aminomutase: hemL (N508_000435).
Step 4: 5-Aminolevulinate <=> Porphobilinogen. 2 5-Aminolevulinate <=> Porphobilinogen + 2 H2O (R00036, EC 4.2.1.24). Catalysed by porphobilinogen synthase: hemB (N508_002177).
Step 5: Porphobilinogen <=> Hydroxymethylbilane. 4 Porphobilinogen + H2O <=> Hydroxymethylbilane + 4 Ammonia (R00084, EC 2.5.1.61). Catalysed by hydroxymethylbilane synthase: hemC (N508_002179).
Step 6: Hydroxymethylbilane <=> Uroporphyrinogen III. Hydroxymethylbilane <=> Uroporphyrinogen III + H2O (R03165, EC 4.2.1.75). Catalysed by uroporphyrinogen-III synthase: N508_002178; uroporphyrinogen III methyltransferase / synthase: cysG.
Step 7: Uroporphyrinogen III <=> Coproporphyrinogen III. Uroporphyrinogen III <=> Coproporphyrinogen III + 4 CO2 (R03197, EC 4.1.1.37). Catalysed by uroporphyrinogen decarboxylase: hemE (N508_000784).
Step 8: Coproporphyrinogen III <=> Protoporphyrinogen IX. Reaction R03220 or R06895. No gene is listed for this step.
Step 9: Protoporphyrinogen IX <=> Protoporphyrin. Protoporphyrinogen IX + 3 Oxygen <=> Protoporphyrin + 3 Hydrogen peroxide (R03222, EC 1.3.3.4). Catalysed by protoporphyrinogen/coproporphyrinogen III oxidase: hemY (N508_001136).
Step 10: Protoporphyrin <=> Heme. Protoporphyrin + Fe2+ <=> Heme + 2 H+ (R00310, EC 4.98.1.1). Catalysed by protoporphyrin/coproporphyrin ferrochelatase: hemH (N508_000783).

[Cobalamin biosynthesis, cobyrinate a,c-diamide => cobalamin (module M00122, partly present)]
Step 1: Cob(II)yrinate a,c diamide <=> Adenosyl cobyrinate a,c diamide. 2 ATP + 2 Cob(II)yrinate a,c diamide + [Reduced NADPH---hemoprotein reductase] <=> 2 Triphosphate + 2 Adenosyl cobyrinate a,c diamide + [Oxidized NADPH---hemoprotein reductase] (R12184, EC 2.5.1.17). Catalysed by cob(I)alamin adenosyltransferase: cobO (N508_001100).
Step 2: Adenosyl cobyrinate a,c diamide <=> Adenosyl cobyrinate hexaamide. Adenosyl cobyrinate a,c diamide + 4 L-Glutamine + 4 ATP + 4 H2O <=> Adenosyl cobyrinate hexaamide + 4 L-Glutamate + 4 Orthophosphate + 4 ADP (R05225, EC 6.3.5.10). Catalysed by adenosylcobyric acid synthase: cobQ (N508_001101).
Step 3: Adenosyl cobyrinate hexaamide <=> Adenosyl cobinamide. ATP + Adenosyl cobyrinate hexaamide + (R)-1-Aminopropan-2-ol <=> ADP + Orthophosphate + Adenosyl cobinamide (R07302, EC 6.3.1.10). Catalysed by adenosylcobinamide-phosphate synthase: cobD_3 (N508_001104).
Step 4: Adenosyl cobinamide <=> Adenosyl cobinamide phosphate. Adenosyl cobinamide + ATP <=> Adenosyl cobinamide phosphate + ADP (R05221, EC 2.7.1.156). Catalysed by adenosylcobinamide kinase / adenosylcobinamide-phosphate guanylyltransferase: N508_001108. Alternatively: Adenosyl cobinamide + GTP <=> Adenosyl cobinamide phosphate + GDP (R06558, EC 2.7.1.156). Catalysed by adenosylcobinamide kinase / adenosylcobinamide-phosphate guanylyltransferase: N508_001108.
  Alternative to steps 3-4: Adenosyl cobyrinate hexaamide <=> Adenosyl cobinamide phosphate. Adenosyl cobyrinate hexaamide + D-1-Aminopropan-2-ol O-phosphate + ATP <=> Adenosyl cobinamide phosphate + ADP + Orthophosphate (R06529, EC 6.3.1.10). Catalysed by adenosylcobinamide-phosphate synthase: cobD_3.
Step 5: Adenosyl cobinamide phosphate <=> Adenosine-GDP-cobinamide. Adenosyl cobinamide phosphate + GTP <=> Adenosine-GDP-cobinamide + Diphosphate (R05222, EC 2.7.7.62). Catalysed by adenosylcobinamide kinase / adenosylcobinamide-phosphate guanylyltransferase: N508_001108.
Step 6: New starting compound: Dimethylbenzimidazole <=> N1-(5-Phospho-alpha-D-ribosyl)-5,6-dimethylbenzimidazole. Nicotinate D-ribonucleotide + Dimethylbenzimidazole <=> Nicotinate + N1-(5-Phospho-alpha-D-ribosyl)-5,6-dimethylbenzimidazole + H+ (R04148, EC 2.4.2.21). Catalysed by nicotinate-nucleotide--dimethylbenzimidazole phosphoribosyltransferase: cobT (N508_001098).
Step 7: N1-(5-Phospho-alpha-D-ribosyl)-5,6-dimethylbenzimidazole <=> alpha-Ribazole. Reaction R04594. No gene is listed for this step.
Step 8: Adenosine-GDP-cobinamide + alpha-Ribazole <=> Cobamide coenzyme. Cobamide coenzyme + GMP <=> Adenosine-GDP-cobinamide + alpha-Ribazole (R05223, EC 2.7.8.26). Catalysed by adenosylcobinamide-GDP ribazoletransferase: cobS (N508_001107).

[Reductive pentose phosphate cycle (Calvin cycle) (module M00165, partly present)]
Step 1: CO2 + D-Ribulose 1,5-bisphosphate <=> 3-Phospho-D-glycerate. Reaction R00024. No gene is listed for this step.
Step 2: 3-Phospho-D-glycerate <=> 3-Phospho-D-glyceroyl phosphate. Reaction R01512 (pgk_tpi), as in step 7 of module M00001.
Step 3: 3-Phospho-D-glyceroyl phosphate <=> D-Glyceraldehyde 3-phosphate. Reaction R01061 (gapA), as in step 6 of module M00001.
Step 4: D-Glyceraldehyde 3-phosphate <=> Glycerone phosphate. Reaction R01015 (tpiA), as in step 5 of module M00001.
Step 5: D-Glyceraldehyde 3-phosphate + Glycerone phosphate <=> D-Fructose 1,6-bisphosphate. Reaction R01068 (fda), as in step 4 of module M00001.
Step 6: D-Fructose 1,6-bisphosphate <=> D-Fructose 6-phosphate. Reaction R00762. No gene is listed for this step.
Step 7: D-Fructose 6-phosphate + D-Glyceraldehyde 3-phosphate <=> D-Erythrose 4-phosphate + D-Xylulose 5-phosphate (R01067, EC 2.2.1.1). Catalysed by transketolase: tkt (N508_002014).
Step 8: D-Erythrose 4-phosphate + Glycerone phosphate <=> Sedoheptulose 1,7-bisphosphate. Sedoheptulose 1,7-bisphosphate <=> Glycerone phosphate + D-Erythrose 4-phosphate (R01829, EC 4.1.2.13). Catalysed by fructose-bisphosphate aldolase, class II: fda.
Step 9: From the product of step 7: D-Erythrose 4-phosphate + D-Fructose 6-phosphate <=> Sedoheptulose 7-phosphate + D-Glyceraldehyde 3-phosphate. Reaction R08575. No gene is listed for this step.
Step 10: From the product of step 8: Sedoheptulose 1,7-bisphosphate <=> Sedoheptulose 7-phosphate. Reaction R01845. No gene is listed for this step.
Step 11: Sedoheptulose 7-phosphate + D-Glyceraldehyde 3-phosphate <=> D-Ribose 5-phosphate + D-Xylulose 5-phosphate (R01641, EC 2.2.1.1). Catalysed by transketolase: tkt.
Step 12: D-Ribose 5-phosphate <=> D-Ribulose 5-phosphate (R01056, EC 5.3.1.6). Catalysed by ribose 5-phosphate isomerase B: rpiB (N508_000105).
Step 13: From the product of step 11: D-Xylulose 5-phosphate <=> D-Ribulose 5-phosphate. D-Ribulose 5-phosphate <=> D-Xylulose 5-phosphate (R01529, EC 5.1.3.1). Catalysed by ribulose-phosphate 3-epimerase: rpe (N508_000793).
Step 14: D-Ribulose 5-phosphate <=> D-Ribulose 1,5-bisphosphate. Reaction R01523. No gene is listed for this step.

[Riboflavin biosynthesis, plants and bacteria, GTP => riboflavin/FMN/FAD (module M00125, partly present)]
Step 1: GTP <=> 2,5-Diamino-6-(5-phospho-D-ribosylamino)pyrimidin-4(3H)-one. GTP + 4 H2O <=> Formate + 2,5-Diamino-6-(5-phospho-D-ribosylamino)pyrimidin-4(3H)-one + 2 Orthophosphate (R00425, EC 3.5.4.25). Catalysed by 3,4-dihydroxy 2-butanone 4-phosphate synthase / GTP cyclohydrolase II: ribBA_1 (N508_000098), ribBA_2 (N508_002125).
Step 2: 2,5-Diamino-6-(5-phospho-D-ribosylamino)pyrimidin-4(3H)-one <=> 5-Amino-6-(5'-phosphoribosylamino)uracil. 2,5-Diamino-6-(5-phospho-D-ribosylamino)pyrimidin-4(3H)-one + H2O <=> 5-Amino-6-(5'-phosphoribosylamino)uracil + Ammonia (R03459, EC 3.5.4.26). Catalysed by diaminohydroxyphosphoribosylaminopyrimidine deaminase / 5-amino-6-(5-phosphoribosylamino)uracil reductase: ribD (N508_000096).
Step 3: 5-Amino-6-(5'-phosphoribosylamino)uracil <=> 5-Amino-6-(5'-phospho-D-ribitylamino)uracil. 5-Amino-6-(5'-phospho-D-ribitylamino)uracil + NADP+ <=> 5-Amino-6-(5'-phosphoribosylamino)uracil + NADPH + H+ (R03458, EC 1.1.1.193). Catalysed by diaminohydroxyphosphoribosylaminopyrimidine deaminase / 5-amino-6-(5-phosphoribosylamino)uracil reductase: ribD.
Step 4: 5-Amino-6-(5'-phospho-D-ribitylamino)uracil <=> 5-Amino-6-(1-D-ribitylamino)uracil. Reaction R07280. No gene is listed for this step.
Step 5: New starting compound: D-Ribulose 5-phosphate <=> L-3,4-Dihydroxybutan-2-one 4-phosphate. D-Ribulose 5-phosphate <=> L-3,4-Dihydroxybutan-2-one 4-phosphate + Formate (R07281, EC 4.1.99.12). Catalysed by 3,4-dihydroxy 2-butanone 4-phosphate synthase / GTP cyclohydrolase II: ribBA_1, ribBA_2.
Step 6: 5-Amino-6-(1-D-ribitylamino)uracil + L-3,4-Dihydroxybutan-2-one 4-phosphate <=> 6,7-Dimethyl-8-(D-ribityl)lumazine. 5-Amino-6-(1-D-ribitylamino)uracil + L-3,4-Dihydroxybutan-2-one 4-phosphate <=> 6,7-Dimethyl-8-(D-ribityl)lumazine + 2 H2O + Orthophosphate (R04457, EC 2.5.1.78). Catalysed by 6,7-dimethyl-8-ribityllumazine synthase: ribH (N508_000099).
Step 7: 6,7-Dimethyl-8-(D-ribityl)lumazine <=> Riboflavin. 2 6,7-Dimethyl-8-(D-ribityl)lumazine <=> Riboflavin + 5-Amino-6-(1-D-ribitylamino)uracil (R00066, EC 2.5.1.9). Catalysed by riboflavin synthase: ribE (N508_000097).
Step 8: Riboflavin <=> FMN. ATP + Riboflavin <=> ADP + FMN (R00549, EC 2.7.1.26). Catalysed by riboflavin kinase / FMN adenylyltransferase: ribF (N508_001071).
Step 9: FMN <=> FAD. ATP + FMN <=> Diphosphate + FAD (R00161, EC 2.7.7.2). Catalysed by riboflavin kinase / FMN adenylyltransferase: ribF.

[Histidine biosynthesis, PRPP => histidine (module M00026, partly present)]
Step 1: 5-Phospho-alpha-D-ribose 1-diphosphate <=> 1-(5-Phospho-D-ribosyl)-ATP. 1-(5-Phospho-D-ribosyl)-ATP + Diphosphate <=> ATP + 5-Phospho-alpha-D-ribose 1-diphosphate (R01071, EC 2.4.2.17). Catalysed by ATP phosphoribosyltransferase: hisG (N508_001967); ATP phosphoribosyltransferase regulatory subunit: hisZ (N508_001155).
Step 2: 1-(5-Phospho-D-ribosyl)-ATP <=> Phosphoribosyl-AMP. Reaction R04035. No gene is listed for this step.
Step 3: Phosphoribosyl-AMP <=> 5-(5-Phospho-D-ribosylaminoformimino)-1-(5-phosphoribosyl)-imidazole-4-carboxamide. Phosphoribosyl-AMP + H2O <=> 5-(5-Phospho-D-ribosylaminoformimino)-1-(5-phosphoribosyl)-imidazole-4-carboxamide (R04037, EC 3.5.4.19). Catalysed by phosphoribosyl-AMP cyclohydrolase: hisI (N508_000586).
Step 4: 5-(5-Phospho-D-ribosylaminoformimino)-1-(5-phosphoribosyl)-imidazole-4-carboxamide <=> N-(5'-Phospho-D-1'-ribulosylformimino)-5-amino-1-(5''-phospho-D-ribosyl)-4-imidazolecarboxamide (R04640, EC 5.3.1.16). Catalysed by phosphoribosylformimino-5-aminoimidazole carboxamide ribotide isomerase: hisA (N508_001066).
Step 5: N-(5'-Phospho-D-1'-ribulosylformimino)-5-amino-1-(5''-phospho-D-ribosyl)-4-imidazolecarboxamide <=> D-erythro-1-(Imidazol-4-yl)glycerol 3-phosphate. N-(5'-Phospho-D-1'-ribulosylformimino)-5-amino-1-(5''-phospho-D-ribosyl)-4-imidazolecarboxamide + L-Glutamine <=> D-erythro-1-(Imidazol-4-yl)glycerol 3-phosphate + 1-(5'-Phosphoribosyl)-5-amino-4-imidazolecarboxamide + L-Glutamate (R04558, EC 4.3.2.10). Catalysed by imidazole glycerol-phosphate synthase subunit HisF: hisF (N508_000639); imidazole glycerol-phosphate synthase subunit HisH: hisH (N508_001065).
Step 6: D-erythro-1-(Imidazol-4-yl)glycerol 3-phosphate <=> 3-(Imidazol-4-yl)-2-oxopropyl phosphate. D-erythro-1-(Imidazol-4-yl)glycerol 3-phosphate <=> 3-(Imidazol-4-yl)-2-oxopropyl phosphate + H2O (R03457, EC 4.2.1.19). Catalysed by imidazoleglycerol-phosphate dehydratase: hisB_2 (N508_001064).
Step 7: 3-(Imidazol-4-yl)-2-oxopropyl phosphate <=> L-Histidinol phosphate. L-Histidinol phosphate + 2-Oxoglutarate <=> 3-(Imidazol-4-yl)-2-oxopropyl phosphate + L-Glutamate (R03243, EC 2.6.1.9). Catalysed by histidinol-phosphate aminotransferase: hisC (N508_001144).
Step 8: L-Histidinol phosphate <=> L-Histidinol. Reaction R03013. No gene is listed for this step.
Step 9: L-Histidinol <=> L-Histidinal. L-Histidinol + NAD+ <=> L-Histidinal + NADH + H+ (R03012, EC 1.1.1.23). Catalysed by histidinol dehydrogenase: hisD (N508_001589).
Step 10: L-Histidinal <=> L-Histidine. L-Histidinal + H2O + NAD+ <=> L-Histidine + NADH + H+ (R01163, EC 1.1.1.23). Catalysed by histidinol dehydrogenase: hisD.

[Deoxyribonucleotide biosynthesis, ADP/GDP/CDP/UDP => dATP/dGTP/dCTP/dUTP (module M00053, partly present)]
Step 1: ADP <=> dADP. dADP + Thioredoxin disulfide + H2O <=> Thioredoxin + ADP (R02017, EC 1.17.4.1). Catalysed by ribonucleoside-diphosphate reductase alpha chain: N508_000220.
Step 2: dADP <=> dATP. ATP + dADP <=> ADP + dATP (R01137, EC 2.7.4.6). Catalysed by nucleoside-diphosphate kinase: ndk.
Step 3: New starting compound: GDP <=> dGDP. dGDP + Thioredoxin disulfide + H2O <=> GDP + Thioredoxin (R02019, EC 1.17.4.1). Catalysed by ribonucleoside-diphosphate reductase alpha chain: N508_000220.
Step 4: dGDP <=> dGTP. ATP + dGDP <=> ADP + dGTP (R01857, EC 2.7.4.6). Catalysed by nucleoside-diphosphate kinase: ndk.
Step 5: New starting compound: CDP <=> dCDP. dCDP + Thioredoxin disulfide + H2O <=> Thioredoxin + CDP (R02024, EC 1.17.4.1). Catalysed by ribonucleoside-diphosphate reductase alpha chain: N508_000220.
Step 6: dCDP <=> dCTP. ATP + dCDP <=> ADP + dCTP (R02326, EC 2.7.4.6). Catalysed by nucleoside-diphosphate kinase: ndk.
Step 7: New starting compound: UDP <=> dUDP. dUDP + Thioredoxin disulfide + H2O <=> Thioredoxin + UDP (R02018, EC 1.17.4.1). Catalysed by ribonucleoside-diphosphate reductase alpha chain: N508_000220.
Step 8: dUDP <=> dUTP. ATP + dUDP <=> ADP + dUTP (R02331, EC 2.7.4.6). Catalysed by nucleoside-diphosphate kinase: ndk.

[C5 isoprenoid biosynthesis, non-mevalonate pathway (module M00096, partly present)]
Step 1: D-Glyceraldehyde 3-phosphate + Pyruvate <=> 1-Deoxy-D-xylulose 5-phosphate. Pyruvate + D-Glyceraldehyde 3-phosphate <=> 1-Deoxy-D-xylulose 5-phosphate + CO2 (R05636, EC 2.2.1.7). Catalysed by 1-deoxy-D-xylulose-5-phosphate synthase: dxs (N508_000122).
Step 2: 1-Deoxy-D-xylulose 5-phosphate <=> 2-C-Methyl-D-erythritol 4-phosphate. 2-C-Methyl-D-erythritol 4-phosphate + NADP+ <=> 1-Deoxy-D-xylulose 5-phosphate + NADPH + H+ (R05688, EC 1.1.1.267). Catalysed by 1-deoxy-D-xylulose-5-phosphate reductoisomerase: dxr (N508_001203).
Step 3: 2-C-Methyl-D-erythritol 4-phosphate <=> 4-(Cytidine 5'-diphospho)-2-C-methyl-D-erythritol. 2-C-Methyl-D-erythritol 4-phosphate + CTP <=> 4-(Cytidine 5'-diphospho)-2-C-methyl-D-erythritol + Diphosphate (R05633, EC 2.7.7.60). Catalysed by 2-C-methyl-D-erythritol 4-phosphate cytidylyltransferase: ispD (N508_000293), tarI2 (N508_001086).
Step 4: 4-(Cytidine 5'-diphospho)-2-C-methyl-D-erythritol <=> 2-Phospho-4-(cytidine 5'-diphospho)-2-C-methyl-D-erythritol. 4-(Cytidine 5'-diphospho)-2-C-methyl-D-erythritol + ATP <=> 2-Phospho-4-(cytidine 5'-diphospho)-2-C-methyl-D-erythritol + ADP (R05634, EC 2.7.1.148). Catalysed by 4-diphosphocytidyl-2-C-methyl-D-erythritol kinase: ispE (N508_000887).
Step 5: 2-Phospho-4-(cytidine 5'-diphospho)-2-C-methyl-D-erythritol <=> 2-C-Methyl-D-erythritol 2,4-cyclodiphosphate. 2-Phospho-4-(cytidine 5'-diphospho)-2-C-methyl-D-erythritol <=> 2-C-Methyl-D-erythritol 2,4-cyclodiphosphate + CMP (R05637, EC 4.6.1.12). Catalysed by 2-C-methyl-D-erythritol 2,4-cyclodiphosphate synthase: ispF (N508_001304).
Step 6: 2-C-Methyl-D-erythritol 2,4-cyclodiphosphate <=> 1-Hydroxy-2-methyl-2-butenyl 4-diphosphate. 2-C-Methyl-D-erythritol 2,4-cyclodiphosphate + 2 Reduced ferredoxin <=> 1-Hydroxy-2-methyl-2-butenyl 4-diphosphate + H2O + 2 Oxidized ferredoxin (R08689, EC 1.17.7.1). Catalysed by (E)-4-hydroxy-3-methylbut-2-enyl-diphosphate synthase: ispG (N508_000819). Alternatively: 1-Hydroxy-2-methyl-2-butenyl 4-diphosphate + H2O + Oxidized flavodoxin <=> 2-C-Methyl-D-erythritol 2,4-cyclodiphosphate + Reduced flavodoxin (R10859, EC 1.17.7.3). Catalysed by (E)-4-hydroxy-3-methylbut-2-enyl-diphosphate synthase: ispG.
